A KEGG organism pathway
Organism: Haemophilus influenzae PittEE (nontypeable) (Prokaryotes > Bacteria > other Gammaproteobacteria > Haemophilus)
Projected from a reference pathway through KEGG orthologs, so not all of it need apply to this organism.

Reactions:
- Succinate <=> Fumarate. Quinone + Succinate <=> Hydroquinone + Fumarate (R02164, EC 1.3.5.1). Catalysed by succinate dehydrogenase flavoprotein subunit: CGSHiEE_07885; succinate dehydrogenase iron-sulfur subunit: CGSHiEE_07890; succinate dehydrogenase subunit C: CGSHiEE_07895; succinate dehydrogenase subunit D: CGSHiEE_07900.
- Pyruvate => Acetyl-CoA. Acetyl-CoA + Formate <=> CoA + Pyruvate (R00212, EC 2.3.1.54). Catalysed by formate C-acetyltransferase: CGSHiEE_02440.
- Pyruvate => (S)-2-Acetolactate. (S)-2-Acetolactate + CO2 <=> 2 Pyruvate (R00226, EC 2.2.1.6). Catalysed by acetolactate synthase I/II/III large subunit: CGSHiEE_08430, CGSHiEE_05525; acetolactate synthase I/III small subunit: ilvH (CGSHiEE_05520).

Name of this pathway: Butanoate metabolism - Haemophilus influenzae PittEE (nontypeable)
KEGG pathway hip00650
Class: Metabolism > Carbohydrate metabolism
